One subsystem of Shigella_3 (cgj-tang/MAMBO_MCMC_run), a genome-scale metabolic model of Shigella sonnei Ss046: 14 reactions and 11 genes.
The model file names no subsystems; reactions are grouped by the subsystem or pathway that their identifiers have in BiGG, VMH, KEGG or MetaCyc, so a group may be only a fragment of its pathway.

reaction | equation | compartment | EC | gene rule | PMID
dimethyallyl diphosphate:NADP+ oxidoreductase | NADPH + H+ + 1-Hydroxy-2-methyl-2-butenyl 4-diphosphate => H2O + NADP + DMAPP | cytosol_0 | 1.17.1.2 | fig|300269.12.peg.41 | -
Isopentenyl-diphosphate delta3-delta2-isomerase | Isopentenyldiphosphate <=> DMAPP | cytosol_0 | 5.3.3.2 | fig|300269.12.peg.3619 | -
Dimethylallyl-diphosphate:isopentenyl-diphosphate | Isopentenyldiphosphate + DMAPP => PPi + H+ + Geranyldiphosphate | cytosol_0 | 2.5.1.1 | unknown gene and (fig|300269.12.peg.454) and (fig|300269.12.peg.3962) and (fig|300269.12.peg.454) | -
Geranyl-diphosphate:isopentenyl-diphosphate geranyltrans-transferase | Isopentenyldiphosphate + Geranyldiphosphate => PPi + H+ + Farnesyldiphosphate | cytosol_0 | 2.5.1.10 | ((fig|300269.12.peg.454) and (fig|300269.12.peg.3962) and unknown gene and (fig|300269.12.peg.454)) or (fig|300269.12.peg.454) | -
trans trans Farnesyl diphosphate isopentenyl diphosphate farnesyltranstransferase | Isopentenyldiphosphate + Farnesyldiphosphate => PPi + H+ + Geranylgeranyl diphosphate | cytosol_0 | 2.5.1.29 | fig|300269.12.peg.3962 | -
Undecaprenyl diphosphate synthase | 8 Isopentenyldiphosphate + Farnesyldiphosphate <=> 8 PPi + 8 H+ + Bactoprenyl diphosphate | cytosol_0 | 2.5.1.31 | fig|300269.12.peg.221 | -
1-Deoxy-D-xylulose-5-phosphate isomeroreductase | NADP + 2-C-methyl-D-erythritol4-phosphate <=> NADPH + H+ + 1-deoxy-D-xylulose5-phosphate | cytosol_0 | 1.1.1.267 | fig|300269.12.peg.220 | -
1-hydroxy-2-methyl-2-(E)-butenyl 4-diphosphate reductase (dmpp) | NADH + H+ + 1-Hydroxy-2-methyl-2-butenyl 4-diphosphate => H2O + NAD + DMAPP | cytosol_0 | 1.17.1.2 | fig|300269.12.peg.41 | -
ATP:(R)-mevalonate 5-phosphotransferase | ATP + Mevalonic acid <=> ADP + H+ + 5-phosphomevalonate | cytosol_0 | 2.7.1.36 | (fig|300269.12.peg.2956) or (fig|300269.12.peg.2959) | -
isopentenyl diphosphate NAD oxidoreductase | NADH + H+ + 1-Hydroxy-2-methyl-2-butenyl 4-diphosphate => H2O + NAD + Isopentenyldiphosphate | cytosol_0 | 1.17.1.2 | fig|300269.12.peg.41 | -
CTP: 2-C-Methyl-D-erythritol 4-phosphate cytidylyltransferase | CTP + 2-C-methyl-D-erythritol4-phosphate <=> PPi + 4--cytidine5-diphospho-2-C-methyl-D-erythritol | cytosol_0 | 2.7.7.60 | fig|300269.12.peg.3452 | -
ATP 4 Cytidine 5 diphospho 2 C methyl D erythritol 2 phosphotransferase | ATP + 4--cytidine5-diphospho-2-C-methyl-D-erythritol <=> ADP + H+ + 2-phospho-4--cytidine5-diphospho-2-C-methyl-D-erythritol | cytosol_0 | 2.7.1.148 | fig|300269.12.peg.2382 | -
2 Phospho 4 cytidine 5 diphospho 2 C methyl D erythritol CMP lyase cyclizing | 2-phospho-4--cytidine5-diphospho-2-C-methyl-D-erythritol <=> CMP + 2-C-methyl-D-erythritol2-4-cyclodiphosphate | cytosol_0 | 4.6.1.12 | fig|300269.12.peg.3451 | -
isopentenyl-diphosphate:NAD(P)+ oxidoreductase | NADPH + H+ + 1-Hydroxy-2-methyl-2-butenyl 4-diphosphate => H2O + NADP + Isopentenyldiphosphate | cytosol_0 | 1.17.1.2 | fig|300269.12.peg.41 | -

Subsystem: Terpenoid backbone biosynthesis